AGORA 1.03 Veillonella sp. 6_1_27: Aminosugar metabolism
Organism: Veillonella sp. 6_1_27
10 reactions and 12 genes.

1. Hexosaminidase (AHEXASE3), EC 3.2.1.52
   N,N-diacetylchitobiose + H2O <-> 2 N-acetyl-D-glucosamine  (cytosol)
   Genes: 450749.3.peg.879 or 450749.3.peg.940

2. Glutamine-Fructose-6-Phosphate Transaminase (GF6PTA), EC 2.6.1.16
   D-Fructose 6-phosphate + L-glutamine -> D-Glucosamine 6-phosphate + L-glutamate(1-)  (cytosol)
   Genes: 450749.3.peg.1506

3. UDP-N-Acetylglucosamine Diphosphorylase (UAGDP), EC 2.7.7.23
   N-Acetyl-D-glucosamine 1-phosphate + H+ + UTP -> Diphosphate + UDP-N-acetyl-alpha-D-glucosamine(2-)  (cytosol)
   Genes: 450749.3.peg.7

4. UDP-N-acetylglucosamine 2-epimerase (UAG2E), EC 5.1.3.14
   UDP-N-acetyl-alpha-D-glucosamine(2-) <-> UDP-N-acetyl-D-mannosamine  (cytosol)
   Genes: 450749.3.peg.1193

5. beta-1,4-N-acetylmannosaminyltransferase (UACMAMAT)
   UDP-N-acetyl-D-mannosamine + Undecaprenyl diphospho N-acetyl-glucosamine <-> N-Acetyl-beta-D-mannosaminyl-1,4-N-acetyl-D- glucosaminyldiphosphoundecaprenol + H+ + UDP  (cytosol)
   Genes: 450749.3.peg.432

6. UDP-N-acetyl-D-glucosamine 2-epimerase (Hydrolysis) (UAG2EMA), EC 3.2.1.183, 5.1.3.14, 5.1.3.7
   H2O + UDP-N-acetyl-alpha-D-glucosamine(2-) <-> N-acetyl-D-mannosamine + H+ + UDP  (cytosol)
   Genes: 450749.3.peg.1193

7. UDP-N-Acetylglucosamine 4-Epimerase (UAG4E), EC 5.1.3.2, 5.1.3.7
   UDP-N-acetyl-alpha-D-glucosamine(2-) <-> UDP-N-acetyl-D-galactosamine(2-)  (cytosol)
   Genes: 450749.3.peg.56 and 450749.3.peg.59 and 450749.3.peg.814

8. UDP-N-acetylglucosamine acyltransferase (UAGAAT), EC 2.3.1.129
   (R)-3-Hydroxytetradecanoyl-[acyl-carrier protein] + UDP-N-acetyl-alpha-D-glucosamine(2-) <-> acyl carrier protein + UDP-3-O-(3-hydroxytetradecanoyl)-N-acetylglucosamine  (cytosol)
   Genes: 450749.3.peg.1820

9. UDP-N-acetylglucosamine 1-carboxyvinyltransferase (EC 2.5.1.7) (UAGCVT_r)
   Phosphoenolpyruvate + UDP-N-acetyl-alpha-D-glucosamine(2-) <-> phosphate + UDP-N-acetyl-3-O-(1-carboxyvinyl)-D-glucosamine  (cytosol)
   Genes: 450749.3.peg.1838

10. UDPgalactopyranose mutase (UDPGALM), EC 5.4.99.9
   UDP-D-galactose(2-) -> UDP-D-galacto-1,4-furanose  (cytosol)
   Genes: 450749.3.peg.822